Valine, leucine and isoleucine biosynthesis in Gordonia bronchialis (strain ATCC 25592 / DSM 43247 / JCM 3198 / NCTC 10667)
Subsystem of Path2Models BMID000000140559, a genome-scale metabolic model of Gordonia bronchialis (strain ATCC 25592 / DSM 43247 / JCM 3198 / NCTC 10667). It holds 24 reactions and 29 genes.
The model assigns no subsystems; reactions are grouped by the KEGG pathway of their KEGG reaction, so a group may be only a fragment of its pathway. Arrows are two-way because the pipeline did not curate directions.

- H2O + citraconate(2-) ⇌ D-erythro-3-methylmalate(2-) in the intracellular. R03898 (EC 4.2.1.35), encoded by Gbro_3214 or Gbro_3215. KEGG R03898.
- NADH(2-) + CO(2) + 2-oxobutanoate ⇌ D-erythro-3-methylmalate(2-) + NAD(+) in the intracellular. (2R,3S)-3-methylmalate:NAD+ oxidoreductase (EC 1.1.1.85, 1.1.1.n5), encoded by Gbro_2885 or Gbro_3224. KEGG R00994.
- H(+) + NADH(2-) + NH4(+) + 4-methyl-2-oxopentanoate ⇌ L-leucine zwitterion + H2O + NAD(+) in the intracellular. L-leucine:NAD+ oxidoreductase (deaminating) (EC 1.4.1.9), encoded by Gbro_4113 or Gbro_3069. KEGG R01088.
- 4-methyl-2-oxopentanoate + L-glutamate ⇌ L-leucine zwitterion + 2-oxoglutarate in the intracellular. L-Leucine:2-oxoglutarate aminotransferase (EC 2.6.1.42, 2.6.1.6, 2.6.1.67), encoded by Gbro_3069 or Gbro_4113 or MetaCyc_GHJF_3101_MONOMER. KEGG R01090.
- 3-methyl-2-oxobutanoate + L-glutamate ⇌ L-valine zwitterion + 2-oxoglutarate in the intracellular. L-Valine:2-oxoglutarate aminotransferase (EC 2.6.1.42, 2.6.1.6), encoded by Gbro_3069 or Gbro_4113 or Gbro_4338 or MetaCyc_GHJF_3101_MONOMER. KEGG R01214.
- 2-oxoglutarate + L-isoleucine zwitterion ⇌ (S)-3-methyl-2-oxovalerate + L-glutamate in the intracellular. L-Isoleucine:2-oxoglutarate aminotransferase (EC 2.6.1.42, 2.6.1.67), encoded by Gbro_3069 or Gbro_4113 or MetaCyc_GHJF_3101_MONOMER. KEGG R02199.
- H2O + (S)-3-methyl-2-oxovalerate ⇌ (2R,3R)-2,3-dihydroxy-3-methylpentanoate in the intracellular. (R)-2,3-Dihydroxy-3-methylpentanoate hydro-lyase (EC 4.2.1.9), encoded by Gbro_2526 or Gbro_3232 or MetaCyc_GHJF_2559_MONOMER or MetaCyc_GHJF_3270_MONOMER. KEGG R05070.
- H(+) + (R)-3-hydroxy-3-methyl-2-oxopentanoate + NADPH ⇌ (2R,3R)-2,3-dihydroxy-3-methylpentanoate + NADP(+) in the intracellular. (R)-2,3-Dihydroxy-3-methylpentanoate:NADP+ oxidoreductase (isomerizing) (EC 1.1.1.86), encoded by Gbro_3228. KEGG R05068.
- H(+) + 3-hydroxy-3-methyl-2-oxobutanoate + NADPH ⇌ NADP(+) + 2,3-dihydroxy-3-methylbutanoate in the intracellular. (R)-2,3-Dihydroxy-3-methylbutanoate:NADP+ oxidoreductase (isomerizing) (EC 1.1.1.86), encoded by Gbro_3228. KEGG R04440.
- 2,3-dihydroxy-3-methylbutanoate ⇌ H2O + 3-methyl-2-oxobutanoate in the intracellular. 2,3-Dihydroxy-3-methylbutanoate hydro-lyase (EC 4.2.1.9), encoded by Gbro_2526 or Gbro_3232 or MetaCyc_GHJF_2559_MONOMER or MetaCyc_GHJF_3270_MONOMER. KEGG R01209, R04441.
- H2O + acetyl-CoA(4-) + 3-methyl-2-oxobutanoate ⇌ H(+) + CoA + (2S)-2-isopropylmalate(2-) in the intracellular. acetyl-CoA:3-methyl-2-oxobutanoate C-acetyltransferase (thioester-hydrolysing, carboxymethyl-forming) (EC 2.3.3.13, 4.1.3.12), encoded by Gbro_0455 or MetaCyc_GHJF_464_MONOMER. KEGG R01213.
- (2S)-2-isopropylmalate(2-) ⇌ 2-isopropylmaleate(2-) + H2O in the intracellular. 2-Isopropylmalate hydro-lyase (EC 4.2.1.33), encoded by Gbro_3214 or Gbro_3215 or MetaCyc_GHJF_3250_MONOMER or MetaCyc_GHJF_3251_MONOMER. KEGG R03968.
- (2R,3S)-3-isopropylmalate(2-) ⇌ 2-isopropylmaleate(2-) + H2O in the intracellular. 3-Isopropylmalate hydro-lyase (EC 4.2.1.33), encoded by Gbro_3214 or Gbro_3215 or MetaCyc_GHJF_3250_MONOMER or MetaCyc_GHJF_3251_MONOMER. KEGG R04001.
- 3-methyl-2-oxobutanoate + L-alanine zwitterion ⇌ L-valine zwitterion + pyruvate in the intracellular. L-Valine:pyruvate aminotransferase (EC 2.6.1.66), encoded by Gbro_4338 or Gbro_3069 or Gbro_4113. KEGG R01215.
- H(+) + 2-oxobutanoate + pyruvate ⇌ (S)-2-hydroxy-2-ethyl-3-oxobutanoate + CO(2) in the intracellular. pyruvate:2-oxobutanoate acetaldehydetransferase (decarboxylating) (EC 2.2.1.6, 4.1.3.18), encoded by Gbro_1326 or Gbro_3229 or Gbro_3230 or MetaCyc_GHJF_3267_MONOMER or MetaCyc_GHJF_3268_MONOMER. KEGG R08648.
- (S)-2-hydroxy-2-ethyl-3-oxobutanoate ⇌ (R)-3-hydroxy-3-methyl-2-oxopentanoate in the intracellular. (S)-2-Aceto-2-hydroxybutanoate:NADP+ oxidoreductase (isomerizing) (EC 1.1.1.86, 5.4.99.3), encoded by Gbro_3228. KEGG R05069.
- H(+) + 2 pyruvate ⇌ CO(2) + 2-acetyllactate in the intracellular. pyruvate:pyruvate acetaldehydetransferase (decarboxylating) (EC 2.2.1.6, 4.1.3.18), encoded by Gbro_1326 or Gbro_3229 or Gbro_3230 or MetaCyc_GHJF_3267_MONOMER or MetaCyc_GHJF_3268_MONOMER. KEGG R00006, R00226.
- 3-hydroxy-3-methyl-2-oxobutanoate ⇌ 2-acetyllactate in the intracellular. 2-Acetolactate methylmutase (EC 1.1.1.86, 5.4.99.3), encoded by Gbro_3228. KEGG R03052, R05071.
- H(+) + (2S)-2-isopropyl-3-oxosuccinate(2-) ⇌ CO(2) + 4-methyl-2-oxopentanoate in the intracellular. R01652 (EC 1.1.1.85), encoded by Gbro_2885 or Gbro_3224. KEGG R01652.
- H(+) + NADH(2-) + NH4(+) + 3-methyl-2-oxobutanoate ⇌ L-valine zwitterion + H2O + NAD(+) in the intracellular. L-Valine:NAD+ oxidoreductase(deaminating) (EC 1.4.1.23, 1.4.1.9), encoded by Gbro_4113 or Gbro_3069 or Gbro_4338. KEGG R01434.
- H(+) + NADH(2-) + (2S)-2-isopropyl-3-oxosuccinate(2-) ⇌ NAD(+) + (2R,3S)-3-isopropylmalate(2-) in the intracellular. 3-Isopropylmalate:NAD+ oxidoreductase (EC 1.1.1.85), encoded by Gbro_2885 or Gbro_3224 or MetaCyc_GHJF_2916_MONOMER or MetaCyc_GHJF_3262_MONOMER. KEGG R04426.
- H2O + L-isoleucine zwitterion + NAD(+) ⇌ H(+) + NADH(2-) + NH4(+) + (S)-3-methyl-2-oxovalerate in the intracellular. L-Isoleucine:NAD+ oxidoreductase(deaminating) (EC 1.4.1.9), encoded by Gbro_4113 or Gbro_3069. KEGG R02196.
- NH4(+) + 2-oxobutanoate ⇌ L-threonine zwitterion in the intracellular. L-threonine ammonia-lyase (2-oxobutanoate-forming) (EC 4.3.1.19), encoded by Gbro_1619 or Gbro_1756 or Gbro_2990 or MetaCyc_GHJF_1638_MONOMER or MetaCyc_GHJF_3022_MONOMER. KEGG R00996.
- H2O + citraconate(2-) ⇌ D-citramalate(2-) in the intracellular. (R)-2-Methylmalate hydro-lyase (EC 4.2.1.35), encoded by Gbro_3214 or Gbro_3215. KEGG R03896.

Genes: Gbro_1619, Gbro_1756, Gbro_2990, MetaCyc_GHJF_1638_MONOMER, MetaCyc_GHJF_3022_MONOMER, Gbro_4113, Gbro_3069, Gbro_4338, MetaCyc_GHJF_3101_MONOMER, Gbro_3214, Gbro_3215, Gbro_2885, Gbro_3224, Gbro_3228, MetaCyc_GHJF_3250_MONOMER, MetaCyc_GHJF_3251_MONOMER, MetaCyc_GHJF_2916_MONOMER, MetaCyc_GHJF_3262_MONOMER, Gbro_0455, MetaCyc_GHJF_464_MONOMER, Gbro_2526, Gbro_3232, MetaCyc_GHJF_2559_MONOMER, MetaCyc_GHJF_3270_MONOMER, Gbro_1326, Gbro_3229, Gbro_3230, MetaCyc_GHJF_3267_MONOMER, MetaCyc_GHJF_3268_MONOMER